Alanine and aspartate metabolism in Clostridiaceae nov ERR2221146
Subsystem of AGORA2 Clostridiaceae nov ERR2221146, a genome-scale metabolic model of Clostridiaceae nov ERR2221146, version 2.01. It holds 9 reactions and 16 genes.

- L-alanine <=> D-alanine in the cytosol. Alanine Racemase (EC 5.1.1.1), encoded by ERR2221146.contigs.RAST.CDS.3232 or ERR2221146.contigs.RAST.CDS.3208. Rhea 20252; KEGG R00401; MetaNetX MNXR95693.
- 2 D-alanine + ATP => ADP + D-Alanyl-D-alanine + H+ + phosphate in the cytosol. D-alanine--D-alanine ligase (EC 6.3.2.4), no gene assigned. MetaNetX MNXR614.
- N(omega)-(L-Arginino)succinate <=> L-arginine + Fumarate in the cytosol. Argininosuccinate Lyase (EC 4.3.2.1), encoded by ERR2221146.contigs.RAST.CDS.792. Rhea 24023; KEGG R01086; MetaNetX MNXR95948.
- L-aspartate + ATP + L-citrulline => AMP + N(omega)-(L-Arginino)succinate + H+ + Diphosphate in the cytosol. Argininosuccinate Synthase (EC 6.3.4.5), encoded by ERR2221146.contigs.RAST.CDS.791. Rhea 10935; KEGG R01954; MetaNetX MNXR95949.
- L-aspartate + ATP + L-glutamine + H2O => AMP + L-asparagine + L-glutamate + H+ + Diphosphate in the cytosol. Asparagine Synthase (Glutamine-Hydrolysing) (EC 6.3.5.4), encoded by ERR2221146.contigs.RAST.CDS.2869 or ERR2221146.contigs.RAST.CDS.4022. Rhea 12231; KEGG R00578; MetaNetX MNXR96059.
- L-asparagine + H2O => L-aspartate + Ammonium in the cytosol. L-Asparagine Amidohydrolase / Cyanoamino Acid Metabolism / Nitrogen Metabolism Ec:3.5.1.1 Ec:3.5.1.38, encoded by ERR2221146.contigs.RAST.CDS.3926. MetaNetX MNXR81754.
- L-aspartate + ATP + Ammonium => AMP + L-asparagine + H+ + Diphosphate in the cytosol. asparagine synthetase (EC 6.3.1.1), encoded by ERR2221146.contigs.RAST.CDS.4047. MetaNetX MNXR81756.
- L-aspartate => Fumarate + Ammonium in the cytosol. L-aspartase (EC 4.3.1.1), encoded by ERR2221146.contigs.RAST.CDS.3999. Rhea 16604; KEGG R00490; MetaNetX MNXR96099.
- 2-Oxoglutarate + L-aspartate <=> L-glutamate + Oxaloacetate in the cytosol. Aspartate Transaminase (EC 2.6.1.1), encoded by ERR2221146.contigs.RAST.CDS.2338 or ERR2221146.contigs.RAST.CDS.3184 or ERR2221146.contigs.RAST.CDS.524 or ERR2221146.contigs.RAST.CDS.2181 or ERR2221146.contigs.RAST.CDS.3223 or ERR2221146.contigs.RAST.CDS.1079 or ERR2221146.contigs.RAST.CDS.1065. Rhea 21827; KEGG R00355; MetaNetX MNXR96079.

Genes: ERR2221146.contigs.RAST.CDS.3232, ERR2221146.contigs.RAST.CDS.3208, ERR2221146.contigs.RAST.CDS.792, ERR2221146.contigs.RAST.CDS.791, ERR2221146.contigs.RAST.CDS.2869, ERR2221146.contigs.RAST.CDS.4022, ERR2221146.contigs.RAST.CDS.4047, ERR2221146.contigs.RAST.CDS.3999, ERR2221146.contigs.RAST.CDS.2338, ERR2221146.contigs.RAST.CDS.3184, ERR2221146.contigs.RAST.CDS.524, ERR2221146.contigs.RAST.CDS.2181, ERR2221146.contigs.RAST.CDS.3223, ERR2221146.contigs.RAST.CDS.1079, ERR2221146.contigs.RAST.CDS.1065, ERR2221146.contigs.RAST.CDS.3926